Ubiquinone and other terpenoid-quinone biosynthesis in Pseudomonas stutzeri NF13
Subsystem of AGORA2 Pseudomonas stutzeri NF13, a genome-scale metabolic model of Pseudomonas stutzeri NF13, version 2.01. It holds 20 reactions and 9 genes.
Reactions are grouped by the subsystem they have in other AGORA2 strains.

- 2-Octaprenyl-3-methyl-6-methoxy-1,4-benzoquinone + Nicotinamide adenine dinucleotide phosphate - reduced + O2 → Water + Nicotinamide adenine dinucleotide phosphate + 2-Octaprenyl-3-methyl-5-hydroxy-6-methoxy-1,4-benzoquinone in the cytoplasm. oxidoreductase (EC 1.14.13.-), encoded by 1212548.4.3798_16.peg.
- S-Adenosyl-L-methionine + 2-Octaprenyl-3-methyl-5-hydroxy-6-methoxy-1,4-benzoquinone ⇌ S-Adenosyl-L-homocysteine + Ubiquinone-8 in the cytoplasm. 3-demethylubiquinone-9 3-o-methyltransferase (EC 2.1.1.64), encoded by 1212548.4.3091_10.peg or 1212548.4.48_11.peg or 1212548.4.48_11.peg.
- 2-Demethylmenaquinone 8 + S-Adenosyl-L-methionine ⇌ S-Adenosyl-L-homocysteine + proton + Menaquinone 8 in the cytoplasm. S-adenosylmethione:2-demthylmenaquinone methyltransferase (menaquinone 8), encoded by 1212548.4.3613.peg.
- chorismate → 4-hydroxybenzoate + Pyruvate in the cytoplasm. Chorismate pyruvate lyase (EC 4.1.3.40), encoded by 1212548.4.213_1.peg.
- 4-hydroxybenzoate + all-trans-Octaprenyl diphosphate → 3-Octaprenyl-4-hydroxybenzoate + Diphosphate in the cytoplasm. Hydroxybenzoate octaprenyltransferase (EC 2.5.1.39), encoded by 1212548.4.214_4.peg.
- 3-Octaprenyl-4-hydroxybenzoate + proton → 2-Octaprenylphenol + Carbon dioxide in the cytoplasm. Octaprenyl-hydroxybenzoate decarboxylase (EC 4.1.1.-), encoded by 1212548.4.2368_6.peg.
- 2-Octaprenylphenol + 2 ATP + 3 Water + Nicotinamide adenine dinucleotide → 2-Octaprenyl-6-hydroxyphenol + 2 ADP + 3 proton + Nicotinamide adenine dinucleotide - reduced + 2 hydrogenphosphate in the cytoplasm. 2-Octaprenylphenol hydroxylase (anaerobic), no gene assigned.
- 2-Octaprenyl-6-hydroxyphenol + S-Adenosyl-L-methionine → 2-Octaprenyl-6-methoxyphenol + S-Adenosyl-L-homocysteine + proton in the cytoplasm. 2-octaprenyl-6-hydroxyphenol methylase (EC 2.1.1.222, 2.1.1.64), encoded by 1212548.4.3091_10.peg or 1212548.4.48_11.peg or 1212548.4.48_11.peg.
- 2-Octaprenyl-6-methoxyphenol + O2 → 2-Octaprenyl-6-methoxy-1,4-benzoquinone + Water in the cytoplasm. 2-octaprenyl-6-methoxyphenol hydroxylase (EC 1.14.13.-), encoded by 1212548.4.3800.peg.
- 2-Octaprenyl-6-methoxyphenol + 2 ATP + 3 Water + Nicotinamide adenine dinucleotide → 2-Octaprenyl-6-methoxy-1,4-benzoquinol + 2 ADP + 3 proton + Nicotinamide adenine dinucleotide - reduced + 2 hydrogenphosphate in the cytoplasm. 2-octaprenyl-6-methoxyphenol hydroxylase (anaerobic) (EC 1.14.13.-), no gene assigned.
- 2-Octaprenyl-6-methoxy-1,4-benzoquinol + S-Adenosyl-L-methionine → 2-Octaprenyl-3-methyl-6-methoxy- 1,4-benzoquinol + S-Adenosyl-L-homocysteine + proton in the cytoplasm. 2-Octaprenyl-6-methoxy-benzoquinol methylase (EC 2.1.1.201), no gene assigned.
- 2-Octaprenyl-3-methyl-6-methoxy- 1,4-benzoquinol + 2 ATP + 3 Water + Nicotinamide adenine dinucleotide → 2-Octaprenyl-3-methyl-5-hydroxy-6-methoxy-1,4-benzoquinol + 2 ADP + 3 proton + Nicotinamide adenine dinucleotide - reduced + 2 hydrogenphosphate in the cytoplasm. 2-Octaprenyl-3-methyl-6-methoxy-1,4-benzoquinol hydroxylase (anaerobic) (EC 1.14.13.-), no gene assigned.
- 2-Octaprenyl-3-methyl-5-hydroxy-6-methoxy-1,4-benzoquinol + S-Adenosyl-L-methionine → S-Adenosyl-L-homocysteine + proton + Ubiquinol-8 in the cytoplasm. 3-Dimethylubiquinonol 3-methyltransferase (EC 2.1.1.64), no gene assigned.
- 2-Oxoglutarate + proton + Isochorismate ⇌ 2-Succinyl-6-hydroxy-2,4-cyclohexadiene-1-carboxylate + Carbon dioxide + Pyruvate in the cytoplasm. 2 succinyl 6 hydroxy 2 4 cyclohexadiene 1 carboxylate synthase (EC 4.2.99.20, 2.2.1.9), no gene assigned.
- 2-Succinyl-6-hydroxy-2,4-cyclohexadiene-1-carboxylate → Water + o-Succinylbenzoate in the cytoplasm. O-succinylbenzoate-CoA synthase (EC 4.2.1.-), no gene assigned.
- ATP + Coenzyme A + o-Succinylbenzoate → AMP + Diphosphate + O-Succinylbenzoyl-CoA in the cytoplasm. o-succinylbenzoate-CoA ligase (EC 6.2.1.26), no gene assigned.
- O-Succinylbenzoyl-CoA → Coenzyme A + 1,4-Dihydroxy-2-naphthoate in the cytoplasm. naphthoate synthase (EC 4.1.3.36), no gene assigned.
- 1,4-Dihydroxy-2-naphthoate + proton + all-trans-Octaprenyl diphosphate → 2-Demethylmenaquinol 8 + Carbon dioxide + Diphosphate in the cytoplasm. 1,4-dihydroxy-2-naphthoate octaprenyltransferase (EC 2.5.1.74), no gene assigned.
- 2-Demethylmenaquinol 8 + S-Adenosyl-L-methionine → S-Adenosyl-L-homocysteine + proton + Menaquinol 8 in the cytoplasm. S-adenosylmethione:2-demthylmenaquinole methyltransferase (menaquinone 8) (EC 2.1.1.163), no gene assigned.
- chorismate ⇌ Isochorismate in the cytoplasm. isochorismate synthase (EC 5.4.99.6), encoded by B381_RS13155.

Genes: 1212548.4.3798_16.peg, 1212548.4.3800.peg, 1212548.4.3613.peg, 1212548.4.213_1.peg, 1212548.4.3091_10.peg, 1212548.4.48_11.peg, 1212548.4.214_4.peg, B381_RS13155, 1212548.4.2368_6.peg